556261.0 (lanl/friendlyNets): Exchange and demand reactions
Organism: Clostridium sp. D5
112 reactions.

Boundary reactions, extracellular space, both ways: H+; Galactose; Pb; Xylose; ARSENOBETAINE; L-alanylglycine; ala-L-Thr-L; ala-L-glu-L; Salicin; L-Proline; Na+; Cd2+; Cbl; GLUM; D-Fructose; Glycerol-3-phosphate; L-Glutamate; Ca2+; Cu2+; L-Leucine; D-Mannitol; chromate; Cys-Gly; (R)-3-Hydroxybutanoate; GLCN; NH3; L-Arginine; Ornithine; Ni2+; hexanesulfonate; Maltose; K+; Gly-Met; Phosphate; Zn2+; ala-L-asp-L; Sucrose; L-Isoleucine; ethanesulfonate; Dulcose; Taurine; Gly-Phe; Spermidine; Carnitine; L-Aspartate; N-Acetyl-D-glucosamine; Gly-Cys; Ursin; LACT; Putrescine; XAN; Gly-Gln; Allantoin; Riboflavin; L-Arabinose; Amylotriose; Sorbitol; Cytosine; D-Mannose; Thiamin; Fe2+; Thyminose; Isethionate; butanesulfonate; Gly-Tyr; Co2+; BET; Hg2+; Ala-Leu; L-Cysteate; gly-asp-L; D-Glucose; MOPS; TRHL; D-Ribose; Sulfoacetate; gly-pro-L; Sulfate; Maltohexaose; Gly-Leu; BIOT; L-Ascorbate; Vitamin B12; Choline; gly-glu-L; L-Valine; methanesulfonate; Ala-Gln; Uracil; met-L-ala-L; gly-asn-L; Ala-His; CELB; Ciliatine; Calomide; Ala-Ala; Cl-; H2O; Mg; fe3; O2; CO2.
Boundary reactions, cytosol, leaves the system: Biomass; glycogen(n-1); S-Adenosyl-4-methylthio-2-oxobutanoate.
Boundary reactions, extracellular space, enters the system: Mn2+; Folate; GSH; Heme; Dephospho-CoA; 1,2-Diacyl-sn-glycerol dioctadecanoyl.
Boundary reactions, extracellular space, leaves the system: 7-8-Diaminononanoate.